Beta-alanine metabolism in Lactobacillus johnsonii ATCC 33200
Subsystem of AGORA2 Lactobacillus johnsonii ATCC 33200, a genome-scale metabolic model of Lactobacillus johnsonii ATCC 33200, version 2.01. It holds 4 reactions and 6 genes.
Reactions are grouped by the subsystem they have in other AGORA2 strains.

1. Aminobutyraldehyde Dehydrogenase, EC 1.2.1.-, 1.2.1.19, 1.2.1.3
   4-Aminobutanal + Water + Nicotinamide adenine dinucleotide => 4-Aminobutanoate + 2 proton + Nicotinamide adenine dinucleotide - reduced  (cytoplasm)
   Genes: FC22_RS00270 or WP_004894679.1

2. beta-Alanyl-N(pai)-methyl-L-histidine hydrolase
   Anserine + Water <=> 3-Methylhistidine + beta-alanine  (cytoplasm)
   Genes: FC22_RS04800

3. N-(D-1-carboxyethyl)-beta-alanine:NAD+ oxidoreductase(beta-alanine-forming)
   beta-Alanopine + Water + Nicotinamide adenine dinucleotide <=> beta-alanine + proton + Nicotinamide adenine dinucleotide - reduced + Pyruvate  (cytoplasm)
   Genes: FC22_RS08205

4. N-Acetyl-beta-alanine amidohydrolase
   Water + N-Acetyl-beta-alanine <=> Acetate + beta-alanine  (cytoplasm)
   Genes: FC22_RS03480 or WP_004896124.1